LOS core oligosaccharide biosynthesis in Paraburkholderia xenovorans LB400
Subsystem of Burkholderia xenovorans LB400 SEED model (ModelSEED/ProjectNotebooks), a genome-scale metabolic model of Paraburkholderia xenovorans LB400. It holds 4 reactions and 4 genes.

- ATP + D-Glycero-D-manno-heptose1-phosphate <-> PPi + ADP-D-glycero-D-manno-heptose in the cytosol. D-glycero-D-manno-hepose 1-phosphate adenyltransferase (EC 2.7.-.-), encoded by (peg.4190) or (peg.4881).
- ADP-D-glycero-D-manno-heptose <-> ADP-L-glycero-D-manno-heptose in the cytosol. ADP-D-glycero-D-manno-heptose 6-epimerase (EC 5.1.3.20), encoded by peg.4880.
- Sedoheptulose7-phosphate <-> D-Glycero-D-manno-heptose7-phosphate in the cytosol. sedoheptulose 7-phosphate isomerase (EC 5.-.-.-), encoded by peg.4772.
- ATP + D-Glycero-D-manno-heptose7-phosphate <-> ADP + D-Glycero-D-manno-heptose1-7-bisphosphate in the cytosol. D-glycero-D-manno-heptose 7-phosphate kinase (EC 2.7.-.-), encoded by (peg.4190) or (peg.4881).